MetaCyc:dTDP-beta-L-rhamnose biosynthesis in an organism or community that the file does not name
Subsystem of Model Exported from COBRA Toolbox (emilpaulitz/PCM), a genome-scale metabolic model of an organism or community that the file does not name. It holds 6 reactions and 1 gene.

- dTDP-4-oxo-6-deoxy-D-glucose => dTDP-4-dehydro-beta-L-rhamnose in the chloroplast. dTDP-4-dehydro-6-deoxy-alpha-D-glucose 3,5-epimerase;, no gene assigned. Evidence and GPR from Uniprot or BRENDA
- NADPH + H+, proton + dTDP-4-dehydro-beta-L-rhamnose => NADP+ + dTDP-L-rhamnose in the chloroplast. dTDP-beta-L-rhamnose:NADP+ 4-oxidoreductase;, no gene assigned. Evidence and GPR from Uniprot or BRENDA
- beta-D-glucose 6-phosphate => Glucose 1-phosphate in the chloroplast. Phosphoglucomutase (EC 5.4.2.2), encoded by ATTul_0_5G50380.
- Glucose 1-phosphate => beta-D-glucose 6-phosphate in the chloroplast. Phosphoglucomutase (reversible) (EC 5.4.2.2), encoded by ATTul_0_5G50380.
- 2 H+, proton + Glucose 1-phosphate => D-Glucose 6-phosphate in the chloroplast. alpha-D-glucose 1,6-phosphomutase (EC 5.4.2.2), encoded by ATTul_0_5G50380.
- D-Glucose 6-phosphate => 2 H+, proton + Glucose 1-phosphate in the chloroplast. alpha-D-glucose 1,6-phosphomutase (reversible) (EC 5.4.2.2), encoded by ATTul_0_5G50380.